Alanine, aspartate and glutamate metabolism in Burkholderiales bacterium GJ-E10
Subsystem of KBase model GCF_000828975.1, a genome-scale metabolic model of Burkholderiales bacterium GJ-E10. It holds 12 reactions and 15 genes.
The model file names no subsystems; reactions are grouped by the subsystem or pathway that their identifiers have in BiGG, VMH, KEGG or MetaCyc, so a group may be only a fragment of its pathway.

1. L-Aspartic acid:oxygen oxidoreductase (deaminating) (rxn00262_c0), EC 1.4.3.16, 1.4.3.2
   H2O + O2 + L-Aspartate => NH3 + H2O2 + Oxaloacetate  (cytosol)
   Genes: E1O_RS01465

2. L-Aspartate:2-oxoglutarate aminotransferase (rxn00260_c0), EC 2.6.1.1
   2-Oxoglutarate + L-Aspartate <=> L-Glutamate + Oxaloacetate  (cytosol)
   Genes: E1O_RS07835 and E1O_RS05305

3. L-glutamine:D-fructose-6-phosphate isomerase (deaminating) (rxn00555_c0), EC 2.6.1.16
   L-Glutamine + D-fructose-6-phosphate <=> L-Glutamate + D-Glucosamine phosphate  (cytosol)
   Genes: E1O_RS12425

4. (S)-1-pyrroline-5-carboxylate:NAD+ oxidoreductase (rxn00503_c0), EC 1.5.1.12
   2 H2O + NAD + 1-Pyrroline-5-carboxylate <=> NADH + L-Glutamate + H+  (cytosol)
   Genes: E1O_RS00495

5. 4-Aminobutanoate:2-oxoglutarate aminotransferase (rxn01204_c0), EC 2.6.1.19
   2-Oxoglutarate + GABA <=> L-Glutamate + 4-Oxobutanoate  (cytosol)
   Genes: E1O_RS01310

6. L-Glutamate:ammonia ligase (ADP-forming) (rxn00187_c0), EC 6.3.1.2
   ATP + NH3 + L-Glutamate => ADP + Phosphate + L-Glutamine + H+  (cytosol)
   Genes: E1O_RS08225

7. L-aspartate:L-glutamine amido-ligase (AMP-forming) (rxn00416_c0), EC 6.3.5.4
   H2O + ATP + L-Aspartate + L-Glutamine => PPi + AMP + L-Glutamate + 2 H+ + L-Asparagine  (cytosol)
   Genes: E1O_RS13090 and E1O_RS04155

8. L-Glutamate:NADP+ oxidoreductase (transaminating) (rxn00085_c0), EC 1.4.1.13
   NADP + 2 L-Glutamate <=> NADPH + 2-Oxoglutarate + L-Glutamine + H+  (cytosol)
   Genes: E1O_RS11765 and E1O_RS11770

9. L-Glutamine amidohydrolase (rxn00189_c0), EC 3.5.1.2, 3.5.1.38, 6.3.5.4
   H2O + L-Glutamine => NH3 + L-Glutamate  (cytosol)
   Genes: E1O_RS03775

10. L-Alanine:NAD+ oxidoreductase (deaminating) (rxn00278_c0), EC 1.4.1.1
   H2O + NAD + L-Alanine <=> NADH + NH3 + Pyruvate + H+  (cytosol)
   Genes: E1O_RS03675

11. L-Citrulline:L-aspartate ligase (AMP-forming) (rxn01434_c0), EC 6.3.4.5
   ATP + L-Aspartate + Citrulline <=> PPi + AMP + 2 H+ + L-Argininosuccinate  (cytosol)
   Genes: E1O_RS07425

12. 2-(Nomega-L-arginino)succinate arginine-lyase (fumarate-forming) (rxn00802_c0), EC 4.3.2.1
   L-Argininosuccinate <=> L-Arginine + Fumarate  (cytosol)
   Genes: E1O_RS03735

Genes: E1O_RS01465, E1O_RS13090, E1O_RS04155, E1O_RS03735, E1O_RS12425, E1O_RS00495, E1O_RS01310, E1O_RS08225, E1O_RS03775, E1O_RS03675, E1O_RS07835, E1O_RS05305, E1O_RS07425, E1O_RS11765, E1O_RS11770